EMBL GEMs Kosakonia sacchari SP1: Alanine and Aspartate Metabolism
Organism: Kosakonia sacchari SP1
8 reactions and 15 genes.
The model file names no subsystems; reactions are grouped by the subsystem or pathway that their identifiers have in BiGG, VMH, KEGG or MetaCyc, so a group may be only a fragment of its pathway.

1. Alanine racemase (ALAR), EC 5.1.1.1
   L-Alanine ⇌ D-Alanine  (cytosol)
   Genes: dadX or alr

2. D-Amino acid dehydrogenase (DAAD), EC 1.4.99.1
   D-Alanine + FAD + H2O → FADH2 + Ammonium + Pyruvate  (cytosol)
   Genes: WP_017457001.1

3. L-alanine transaminase (ALATA_L), EC 2.6.1.2
   2-Oxoglutarate + L-Alanine ⇌ L-Glutamate + Pyruvate  (cytosol)
   Genes: C813_RS42825 or C813_RS30320 or alaC

4. Aspartate transaminase (ASPTA), EC 2.6.1.1
   2-Oxoglutarate + L-Aspartate ⇌ L-Glutamate + Oxaloacetate  (cytosol)
   Genes: C813_RS39515 or C813_RS37735 or C813_RS34295 or C813_RS42825 or pdxR

5. L-asparaginase (ASNN), EC 3.5.1.38
   L-Asparagine + H2O → L-Aspartate + Ammonium  (cytosol)
   Genes: iaaA or ansA

6. Asparagine synthase (glutamine-hydrolysing) (ASNS1), EC 6.3.5.4
   L-Aspartate + ATP + L-Glutamine + H2O → AMP + L-Asparagine + L-Glutamate + H+ + Diphosphate  (cytosol)
   Genes: asnB

7. Asparagine synthetase (ASNS2), EC 6.3.1.1
   L-Aspartate + ATP + Ammonium → AMP + L-Asparagine + H+ + Diphosphate  (cytosol)
   Genes: asnA

8. L-aspartase (ASPT), EC 4.3.1.1
   L-Aspartate → Fumarate + Ammonium  (cytosol)
   Genes: aspA